SRR9205720.asm1 (Gibbons-Lab/2021_microbiome_course_data): genome-scale metabolic model of an organism or community that the file does not name
File SRR9205720.asm1.xml.gz in the GitHub repository Gibbons-Lab/2021_microbiome_course_data.
Description: This model was built with CarveMe version 1.5.1

The model has 2653 reactions, 1612 metabolites and 778 genes. Metabolites by compartment: cytosol 1061, periplasm 278, extracellular space 273.
The model file names no subsystems; reactions are grouped by the subsystem or pathway that their identifiers have in BiGG, VMH, KEGG or MetaCyc, so a group may be only a fragment of its pathway.

Subsystems (reactions, genes):
- Exchange and demand reactions: 270, 0
- Transport, Inner Membrane: 226, 84
- Transport: 156, 90
- Alternate Carbon Metabolism: 133, 124
- Cofactor and Prosthetic Group Biosynthesis: 130, 107
- Nucleotide Salvage Pathway: 118, 58
- Glycerophospholipid metabolism: 107, 18
- PHAs Metabolism: 95, 3
- Transport, Outer Membrane Porin: 84, 5
- Amino Acid Metabolism: 54, 24
- Inorganic Ion Transport and Metabolism: 54, 53
- Nucleotide Metabolism: 47, 20
- Transport, Outer Membrane: 46, 7
- Reactions with no subsystem: 46, 35
- Cell Envelope Biosynthesis: 44, 35
- Transport, extracellular: 42, 30
- Fatty Acid Metabolism: 37, 13
- Murein Recycling: 35, 17
- Arginine and proline metabolism: 29, 20
- Glycolysis / Gluconeogenesis: 29, 47
- Membrane Lipid Metabolism: 28, 14
- Purine and Pyrimidine Biosynthesis: 28, 31
- Methionine Metabolism: 27, 22
- Oxidative Phosphorylation: 26, 38
- Valine, leucine, and isoleucine metabolism: 22, 23
- Cofactor and Prosthetic Group Metabolism: 21, 25
- Tyrosine, Tryptophan, and Phenylalanine Metabolism: 21, 28
- Pyrimidine metabolism: 21, 8
- Pyruvate metabolism: 19, 25
- Butanoate metabolism: 18, 18
- Amino acids and related molecules: 18, 14
- Folate Metabolism: 18, 19
- Histidine metabolism: 18, 18
- Cysteine Metabolism: 17, 29
- Citric Acid Cycle: 16, 20
- Transport, solvent extrusion: 16, 6
- Threonine and Lysine Metabolism: 15, 22
- Pentose phosphate pathway: 15, 18
- Murein Biosynthesis: 15, 9
- Nitrogen metabolism: 14, 11
- Glycine and Serine Metabolism: 14, 19
- Lipid Metabolism: 11, 8
- Purine metabolism: 11, 7
- Xenobiotic tolerance: 11, 5
- Carbohydrates and related molecules: 10, 9
- ATP-driven transport: 10, 7
- Alanine and Aspartate Metabolism: 9, 14
- Starch and sucrose metabolism: 9, 8
- Central Metabolism: 8, 10
- Fructose and mannose metabolism: 8, 11
- Carbohydrate Metabolism: 8, 5
- Energy Production and Conversion: 8, 7
- Glycine, serine and threonine metabolism: 8, 9
- Alternate Carbon and Nitrogen source, Amines and Polyamines Metabolism: 8, 2
- Iron uptake and metabolism: 8, 3
- Polyprenyl Metabolism: 8, 3
- Valine, leucine and isoleucine degradation: 8, 9
- Glutamate metabolism: 8, 16
- Metabolite Repair: 8, 2
- Transport, ABC system: 7, 6
- Alternate Carbon, Levulinate Metabolism: 7, 2
- Nucleotides: 7, 7
- Redox Metabolism: 7, 9
- Fatty acid activation: 7, 6
- Secondary transporters: 6, 7
- Fatty Acid Degradation: 6, 8
- Lipids: 6, 8
- Selenoamino acid metabolism: 6, 6
- Transport of unknown mechanism: 6, 1
- Methylglyoxal Metabolism: 6, 11
- Aromatic Compound degradation: 6, 3
- Galactose metabolism: 6, 4
- Folate biosynthesis: 6, 4
- Aromatic Compounds Degradation, B Ketoadipate pathway: 5, 0
- Lysine biosynthesis: 5, 5
- Lysine metabolism: 5, 3
- Propanoate metabolism: 5, 4
- TCA cycle: 5, 10
- 4 hydroxyphenylacetate catabolism: 5, 1
- Glyoxylate Metabolism: 5, 3
- Xylan Metabolism: 5, 4
- Vitamins and Cofactor Biosynthesis: 5, 3
- Anaplerotic Reactions: 5, 5
- NAD Metabolism: 5, 3
- Nucleotides and nucleic acids: 4, 3
- Stickland Reaction: 4, 3
- Alginate biosynthesis: 4, 2
- Heavy Metal Tolerance: 4, 3
- Membrane bioenergetics: 4, 4
- Sterol Biosynthesis: 4, 1
- Fatty acid synthesis: 4, 8
- Amino acid metabolism: Valine, Leucine and Isoleucine biosynthesis: 3, 3
- Riboflavin metabolism: 3, 4
- Thiamine metabolism: 3, 2
- Other Amino Acid Metabolism: 3, 2
- Sulfur metabolism: 3, 3
- Nicotinate and nicotinamide metabolism: 3, 3
- Glyoxylate and dicarboxylate metabolism: 3, 5
- One carbon pool by folate: 3, 4
- Pyrimidine catabolism: 3, 3
- Oxidoreduction of electron transfer metabolites: 3, 4
- Terpenoid backbone biosynthesis: 3, 3
- Mannan Metabolism: 3, 1
- Inositol phosphate metabolism: 3, 3
- Pantothenate and CoA biosynthesis: 2, 2
- Ubiquinone and other terpenoid-quinone biosynthesis: 2, 2
- Benzoate degradation: 2, 1
- Pentose and glucuronate interconversions: 2, 2
- aminophosphonate metabolism: 2, 3
- Phosphonate and phosphinate metabolism: 2, 2
- Coenzymes and prosthetic groups: 2, 2
- Purine metabolism (De novo): 2, 2
- Phenylalanine, tyrosine and tryptophan biosynthesis: 2, 3
- beta-Alanine metabolism: 2, 2
- ROS Detoxification: 2, 2
- Alternate Carbon, Ascorbate and Aldarate Metabolism: 2, 1
- Photosynthesis: 2, 2
- Glucan Metabolism: 2, 2
- Glutathione metabolism: 2, 2
- Nitrite metabolism: 2, 2
- Tyrosine metabolism: 2, 1
- Channel-type facilitator: 2, 4
- Cell Wall/Membrane/Envelope Metabolism: 2, 2
- Biomass and maintenance functions: 2, 2
- Gluconeogenesis: 2, 1
- Vitamin B6 metabolism: 2, 1
- Inorganic polyphosphates metabolism: 2, 1
- Aminosugar metabolism: 2, 5
- 1 2 Propanediol Catabolism: 1, 0
- Alternate Carbon: 1, 1
- Alternate Carbon, Butanediol Metabolism: 1, 2
- Amino acid metabolism: Cysteine and Methionine metabolism: 1, 1
- IMP Biosynthesis: 1, 2
- Glycerolipid metabolism: 1, 3
- Urea cycle/amino group metabolism: 1, 1
- Alanine, aspartate and glutamate metabolism: 1, 1
- Cell Envelope Biosynthesis, Cellulose Metabolism: 1, 1
- Alternate Carbon and Nitrogen source, Nucleotide Metabolism: 1, 0
- Other function: 1, 1
- Alternate Carbon and Nitrogen source, D Amino acids Metabolism: 1, 0
- Pyrimidine Biosynthesis: 1, 1
- Methionine Salvage: 1, 0
- Energy Metabolism: 1, 2
- Methane metabolism: 1, 2
- Phosphate and sulfur: 1, 0
- Cholesterol metabolism: 1, 3
- Lysine degradation: 1, 0
- Vitamin B12 and protoheme metabolism: 1, 1
- Putative Transporters: 1, 0
- Photorespiration/Glyoxylate Degredation: 1, 1
- Calvin cycle/Pentose phosphate pathway: 1, 1
- Hydrogen production: 1, 2
- Teichoic acid biosynthesis: 1, 1
- Sulfite metabolism: 1, 0
- Citrate cycle (TCA cycle): 1, 1
- Fatty acid elongation: 1, 5
- L-alpha-aminoadipic acid (L-AAA) biosynthesis: 1, 0
- Laminarine Metabolism: 1, 2
- Membrane Metabolism: 1, 1
- Cofactor and Prosthetic Group Biosynthesis, Terpenoid backbone biosynthesis: 1, 1
- Cofactor biosynthesis: Folate biosynthesis: 1, 2
- Respiratory chain: 1, 6
- Other: 1, 0
- Aromatic Acid Breakdown: 1, 1
- Phenylalanine metabolism: 1, 0
- CoA Biosynthesis: 1, 1
- Translation: 1, 2
- Pyridoxine Metabolism: 1, 1
- Raffinose Metabolism: 1, 1
- Glycogen and sucrose metabolism: 1, 1
- FUM transport: 1, 1
- Thiamin Biosynthesis: 1, 1
- Tryptophan metabolism: 1, 4
- Amino sugar and nucleotide sugar metabolism: 1, 1

Biomass reaction Biomass reaction: 0.000223 10-Formyltetrahydrofolate + 0.513689 L-Alanine + 0.000223 S-Adenosyl-L-methionine + 0.295792 L-Arginine + 0.241055 L-Asparagine + 0.241055 L-Aspartate + 54.1248 ATP + 0.005205 Calcium + 0.005205 Chloride + 0.000576 Coenzyme A + 0.0001 Co2+ + 0.133508 CTP + 0.000709 Copper + 0.09158 L-Cysteine + 0.026166 DATP + 0.027017 DCTP + 0.027017 DGTP + 0.026166 DTTP + 0.000223 Flavin adenine dinucleotide oxidized + 0.006715 Fe2+ + 0.007808 Iron (Fe3+) + 0.26316 L-Glutamine + 0.26316 L-Glutamate + 0.612638 Glycine + 0.215096 GTP + 48.6015 H2O + 0.094738 L-Histidine + 0.290529 L-Isoleucine + 0.195193 Potassium + 0.450531 L-Leucine + 0.343161 L-Lysine + 0.153686 L-Methionine + 0.008675 Magnesium + 0.000223 5,10-Methylenetetrahydrofolate + 0.000691 Manganese + 0.0001 Menaquinol 8 + 0.001831 Nicotinamide adenine dinucleotide + 0.000447 Nicotinamide adenine dinucleotide phosphate + 0.185265 L-Phenylalanine + 0.221055 L-Proline + 0.000223 Pyridoxal 5'-phosphate + 0.000223 Riboflavin C17H20N4O6 + 0.215792 L-Serine + 0.004338 Sulfate + 0.000223 5,6,7,8-Tetrahydrofolate + 0.000223 Thiamine diphosphate + 0.253687 L-Threonine + 0.056843 L-Tryptophan + 0.137896 L-Tyrosine + 0.1 Undecaprenyl-diphospho-N-acetylmuramoyl-(N-acetylglucosamine)-L-ala-D-glu-meso-2,6-diaminopimeloyl-D-ala-D-ala + 0.144104 UTP + 0.423162 L-Valine + 0.000341 Zinc => 53.95 ADP + 53.95 H+ + 53.9457 Phosphate + 0.773903 Diphosphate